Path2Models BMID000000141059: genome-scale metabolic model of Streptococcus agalactiae serotype III (strain NEM316)
Generated automatically from KEGG and MetaCyc with the SuBliMinaL Toolbox for the Path2Models project (PMID 24180668). The file also holds 704 placeholder transport steps without genes, one for each metabolite, which are not listed.

The model has 663 reactions, 1351 metabolites and 394 genes. Metabolites by compartment: intracellular 660, extracellular 658, biomass 33.
The model assigns no subsystems; reactions are grouped by the KEGG pathway of their KEGG reaction, so a group may be only a fragment of its pathway. Arrows are two-way because the pipeline did not curate directions.

Subsystems (reactions, genes):
- Purine metabolism: 82, 58
- Pyrimidine metabolism: 67, 49
- Glycolysis / Gluconeogenesis: 42, 32
- Fatty acid biosynthesis: 42, 12
- Amino sugar and nucleotide sugar metabolism: 33, 32
- Pyruvate metabolism: 26, 24
- Alanine, aspartate and glutamate metabolism: 24, 20
- Aminoacyl-tRNA biosynthesis: 24, 25
- Arginine and proline metabolism: 21, 15
- Pentose phosphate pathway: 20, 22
- One carbon pool by folate: 20, 12
- Cysteine and methionine metabolism: 20, 17
- Glycine, serine and threonine metabolism: 19, 20
- Starch and sucrose metabolism: 19, 18
- Folate biosynthesis: 19, 7
- Methane metabolism: 18, 24
- Galactose metabolism: 18, 25
- Peptidoglycan biosynthesis: 17, 15
- Carbon fixation in photosynthetic organisms: 16, 15
- Fructose and mannose metabolism: 14, 16
- Terpenoid backbone biosynthesis: 14, 11
- Glycerophospholipid metabolism: 14, 10
- Pantothenate and CoA biosynthesis: 13, 10
- Citrate cycle (TCA cycle): 12, 8
- Butanoate metabolism: 12, 13
- Phenylalanine, tyrosine and tryptophan biosynthesis: 12, 9
- Carbon fixation pathways in prokaryotes: 12, 20
- Nicotinate and nicotinamide metabolism: 12, 8
- Valine, leucine and isoleucine degradation: 11, 7
- Pentose and glucuronate interconversions: 11, 9
- Glycerolipid metabolism: 11, 11
- Thiamine metabolism: 10, 9
- Riboflavin metabolism: 10, 6
- Reactions with no subsystem: 9, 13
- Valine, leucine and isoleucine biosynthesis: 9, 3
- Biotin metabolism: 9, 7
- Nitrogen metabolism: 8, 5
- Vitamin B6 metabolism: 8, 3
- Lysine biosynthesis: 7, 6
- Selenocompound metabolism: 7, 6
- Streptomycin biosynthesis: 7, 7
- Ascorbate and aldarate metabolism: 6, 10
- D-Glutamine and D-glutamate metabolism: 6, 5
- Biosynthesis of unsaturated fatty acids: 5, 6
- Tyrosine metabolism: 5, 7
- Glyoxylate and dicarboxylate metabolism: 5, 5
- Propanoate metabolism: 5, 10
- Inositol phosphate metabolism: 4, 2
- Phenylalanine metabolism: 4, 4
- Benzoate degradation: 4, 4
- Taurine and hypotaurine metabolism: 4, 4
- Glutathione metabolism: 4, 3
- Polyketide sugar unit biosynthesis: 4, 4
- Aminobenzoate degradation: 4, 5
- Porphyrin and chlorophyll metabolism: 4, 3
- Cyanoamino acid metabolism: 3, 3
- Glucosinolate biosynthesis: 3, 2
- D-Alanine metabolism: 3, 4
- Polycyclic aromatic hydrocarbon degradation: 3, 2
- Ubiquinone and other terpenoid-quinone biosynthesis: 2, 1
- Sulfur metabolism: 2, 2
- C5-Branched dibasic acid metabolism: 2, 2
- Styrene degradation: 2, 1
- Dioxin degradation: 2, 2
- Xylene degradation: 2, 2
- Phosphonate and phosphinate metabolism: 2, 2
- Chloroalkane and chloroalkene degradation: 2, 3
- Naphthalene degradation: 2, 3
- Lipoic acid metabolism: 2, 2
- Retinol metabolism: 2, 2
- Synthesis and degradation of ketone bodies: 1, 1
- Caprolactam degradation: 1, 1
- Butirosin and neomycin biosynthesis: 1, 1
- Biosynthesis of vancomycin group antibiotics: 1, 1
- Tetracycline biosynthesis: 1, 4
- Aflatoxin biosynthesis: 1, 4
- Fatty acid degradation: 1, 1
- Lysine degradation: 1, 1
- Tryptophan metabolism: 1, 1
- Zeatin biosynthesis: 1, 1
- Glycosaminoglycan degradation: 1, 1
- Biosynthesis of ansamycins: 1, 3
- Ethylbenzene degradation: 1, 1

Biomass reaction BIOMASS_REACTION: glycine + L-tyrosine zwitterion + L-aspartate(1-) + L-lysinium(1+) + L-threonine zwitterion + L-isoleucine zwitterion + L-leucine zwitterion + L-valine zwitterion + L-argininium(1+) + L-asparagine zwitterion + glutamate(1-) + L-glutamine zwitterion + L-proline + L-histidine zwitterion + L-alanine zwitterion + L-serine + L-cysteine zwitterion + L-methionine zwitterion + L-phenylalanine + L-tryptophan zwitterion + AMP + GMP(3-) + CMP + UMP(2-) + dAMP + dGMP(2-) + dCMP(2-) + dTMP + glycogen + ATP => ADP + phosphate + biomass